Cardiolipin Biosynthesis CL(8:0/11:0/i-19:0/i-19:0) (SMP0304845)

Organism: Mus musculus
Category: Metabolite Pathway / Metabolic

Summary:
Cardiolipin (CL) is an important component of the inner mitochondrial membrane where it constitutes about 20% of the total lipid composition. It is essential for the optimal function of numerous enzymes that are involved in mitochondrial energy metabolism (Wikipedia). Cardiolipin biosynthesis occurs mainly in the mitochondria, but there also exists an alternative synthesis route for CDP-diacylglycerol that takes place in the endoplasmic reticulum. This second route may supplement this pathway. All membrane-localized enzymes are coloured dark green in the image. First, dihydroxyacetone phosphate (or glycerone phosphate) from glycolysis is used by the cytosolic enzyme glycerol-3-phosphate dehydrogenase [NAD(+)] to synthesize sn-glycerol 3-phosphate. Second, the mitochondrial outer membrane enzyme glycerol-3-phosphate acyltransferase esterifies an acyl-group to the sn-1 position of sn-glycerol 3-phosphate to form 1-acyl-sn-glycerol 3-phosphate (lysophosphatidic acid or LPA). Third, the enzyme 1-acyl-sn-glycerol-3-phosphate acyltransferase converts LPA into phosphatidic acid (PA or 1,2-diacyl-sn-glycerol 3-phosphate) by esterifying an acyl-group to the sn-2 position of the glycerol backbone. PA is then transferred to the inner mitochondrial membrane to continue cardiolipin synthesis. Fourth, magnesium-dependent phosphatidate cytidylyltransferase catalyzes the conversion of PA into CDP-diacylglycerol. Fifth, CDP-diacylglycerol--glycerol-3-phosphate 3-phosphatidyltransferase synthesizes phosphatidylglycerophosphate (PGP). Sixth, phosphatidylglycerophosphatase and protein-tyrosine phosphatase dephosphorylates PGP to form phosphatidylglycerol (PG). Last, cardiolipin synthase catalyzes the synthesis of cardiolipin by transferring a phosphatidyl group from a second CDP-diacylglycerol to PG. It requires a divalent metal cation cofactor.

References:
PMID 3027100, PMID 3755721, PMID 3015943, PMID 1721057, PMID 16682971, PMID 16141072